Valine, leucine, and isoleucine metabolism in Enterococcus faecium E1573
Subsystem of AGORA2 Enterococcus faecium E1573, a genome-scale metabolic model of Enterococcus faecium E1573, version 2.01. It holds 7 reactions and 4 genes.

- H+ + Pyruvate + Thiamine diphosphate => CO2 + Hydroxy ethyl Thiamin diphosphate in the cytosol. pyruvatethiamin diphosphate acetaldehydetransferase (EC 2.2.1.6), encoded by OI5_RS08170 or (OI5_RS15405 and OI5_RS15410).
- 2-Oxoglutarate + L-isoleucine <=> 3-methyl-2-oxopentanoate + L-glutamate in the cytosol. Isoleucine Transaminase (EC 2.6.1.42), encoded by 1138896.3.1968_18.peg.
- 3-methyl-2-oxopentanoate + CoA + NAD+ => 2-methylbutanoyl-CoA(4-) + CO2 + NADH in the cytosol. 2-oxoisovalerate dehydrogenase (acylating; 3-methyl-2-oxopentanoate) (EC 1.2.1.25), no gene assigned.
- 2-Oxoglutarate + L-leucine <=> 4-methyl-2-oxopentanoate + L-glutamate in the cytosol. Leucine Transaminase (EC 2.6.1.42, 2.6.1.6, 2.6.1.67), encoded by 1138896.3.1968_18.peg.
- 4-methyl-2-oxopentanoate + CoA + NAD+ <=> CO2 + Isovaleryl-CoA + NADH in the cytosol. 2-oxoisovalerate dehydrogenase (acylating; 4-methyl-2-oxopentaoate) (EC 1.2.1.25), no gene assigned.
- 2-Oxoglutarate + L-valine <=> 3-methyl-2-oxobutanoate + L-glutamate in the cytosol. Valine Transaminase (EC 2.6.1.42, 2.6.1.6), encoded by 1138896.3.1968_18.peg.
- S-Acetyldihydrolipoamide + Thiamine diphosphate => Hydroxy ethyl Thiamin diphosphate + lipoamide in the cytosol. Lipoamide synthase (EC 1.2.4.1), encoded by OI5_RS15410 and OI5_RS15405.